One subsystem of AGORA2 Acinetobacter haemolyticus TG21157, a genome-scale metabolic model of Acinetobacter haemolyticus TG21157, version 2.01: 9 reactions and 11 genes.

- 2-Deoxy-5-hydroxymethylcytidine-5-diphosphate + ATP <=> 2-Deoxy-5-hydroxymethylcytidine-5-triphosphate + ADP in the cytosol. ATP:2-deoxy-5-hydroxymethylcytidine-5-diphosphate phosphotransferase, encoded by ndk.
- 2-Deoxy-5-hydroxymethylcytidine-5-diphosphate + ADP <=> 2-Deoxy-5-hydroxymethylcytidine 5-phosphate + ATP in the cytosol. ATP:5-hydroxymethyldeoxycytidylate phosphotransferase, encoded by WP_008942103.1.
- Cytidine + H2O + H+ => Ammonium + Uridine in the cytosol. Cytidine Deaminase (EC 3.5.4.5), encoded by B795_RS0107915.
- Deoxycytidine + H2O + H+ => Deoxyuridine + Ammonium in the cytosol. Deoxycytidine Deaminase (EC 3.5.4.5), encoded by B795_RS0107915.
- 5,6-dihydrouracil + H2O => N-carbamoyl-beta-alaninate + H+ in the cytosol. Dihydropyrimidinase (5, 6-Dihydrouracil) (EC 3.5.2.2), encoded by B795_RS0100330 or B795_RS0108655.
- 5,6-dihydrothymine + H2O => 3-Ureidoisobutyrate + H+ in the cytosol. Dihydropyrimidinase (Dihydrothymine) (EC 3.5.2.2), encoded by B795_RS0108655 or B795_RS0100330.
- dUTP + H2O => dUMP + H+ + Diphosphate in the cytosol. DUTP Diphosphatase (EC 3.6.1.-, 3.6.1.23, 3.6.1.9), encoded by (B795_RS0107540 or dut) or (B795_RS0110165 or DS737_RS12750).
- dUMP + H2O => Deoxyuridine + phosphate in the cytosol. 5-Nucleotidase (dUMP) (EC 3.1.3.5, 3.1.3.89), encoded by B795_RS0114660.
- H2O + P1,P4-Bis(5-uridyl) tetraphosphate; UppppU <=> 2 H+ + UMP + UTP in the cytosol. P1,P4-Bis(5-nucleosyl)-tetraphosphate nucleotidohydrolase (EC 3.6.1.17), encoded by B795_RS0101960.

Subsystem: Pyrimidine catabolism